PHAs Metabolism in an organism or community that the file does not name
Subsystem of P3_D2 (Mvgnu/glyclact), a genome-scale metabolic model of an organism or community that the file does not name. It holds 83 reactions and 3 genes.
The model file names no subsystems; reactions are grouped by the subsystem or pathway that their identifiers have in BiGG, VMH, KEGG or MetaCyc, so a group may be only a fragment of its pathway.

1. R 3 Hydroxyacid Acyl CoA Synthetase  C40 (ACSPHAC40)
   ATP + (R)-3-Hydroxybutanoate + CoA → (R)-3-Hydroxybutyryl-CoA + AMP + Diphosphate  (cytosol)
   Genes: HCFLCFEL_00740

2. 3 Hydroxy 4 Acetylthiobutanoyl CoA Hydrolase (HATBH)
   3 Hydroxy 4 acetylthiobutanyl CoA + H2O → 3 Hydroxy 4 acetylthiobutanoic acid + CoA + H+  (cytosol)
   Genes: HCFLCFEL_00955

3. 3R  3 Hydroxyacyl CoANADP oxidoreductase (RHACOAR100), EC 1.1.1.36
   3-Oxodecanoyl-CoA + H+ + NADPH ⇌ (R)-Hydroxydecanoyl-CoA + NADP+  (cytosol)

4. 3 hydroxyacyl Coa dehydratase   3R  3 hydroxydecanoyl CoA (RECOAH4)
   (R)-Hydroxydecanoyl-CoA ⇌ Trans-Dec-2-enoyl-CoA + H2O  (cytosol)
   Genes: HCFLCFEL_01873

5. R hydroxy acyl CoA thioesterase  C100 (RHACOAE100)
   (R)-Hydroxydecanoyl-CoA + H2O → 3 hydroxydecanoic acid + CoA + H+  (cytosol)
   Genes: HCFLCFEL_00955

6. R 3 Hydroxyacid Acyl CoA Synthetase  C100 (ACSPHAC100)
   3 hydroxydecanoic acid + ATP + CoA → (R)-Hydroxydecanoyl-CoA + AMP + Diphosphate  (cytosol)
   Genes: HCFLCFEL_00740

7. 3R  3 Hydroxyacyl CoANADP oxidoreductase (RHACOAR101)
   3 oxo 4Z decenoyl CoA + H+ + NADPH ⇌ 3 Hydroxy 4Z decenoyl CoA + NADP+  (cytosol)

8. 3 hydroxyacyl Coa dehydratase   R  3 hydroxy  4Z  decenyl CoA (RECOAH26)
   3 Hydroxy 4Z decenoyl CoA ⇌ 2 trans 4 cis decadienoyl CoA + H2O  (cytosol)
   Genes: HCFLCFEL_01873

9. R hydroxy phenyl acyl CoA thioesterase  C101 (RHACOAEP101)
   3 Hydroxy 4Z decenoyl CoA + H2O → 3 Hydroxy 4Z decenic acid + CoA + H+  (cytosol)
   Genes: HCFLCFEL_00955

10. R 3 Hydroxyacid Acyl CoA Synthetase  C101 (ACSPHAC101)
   3 Hydroxy 4Z decenic acid + ATP + CoA → 3 Hydroxy 4Z decenoyl CoA + AMP + Diphosphate  (cytosol)
   Genes: HCFLCFEL_00740

11. R  Hydroxyacyl CoANADP oxidoreductase (RHACOAR120)
   3-Oxododecanoyl-CoA + H+ + NADPH ⇌ (R)-3-Hydroxydodecanoyl-CoA + NADP+  (cytosol)

12. 3 hydroxyacyl Coa dehydratase   3R  3 hydroxydodecanoyl CoA (RECOAH5)
   (R)-3-Hydroxydodecanoyl-CoA ⇌ Trans-Dodec-2-enoyl-CoA + H2O  (cytosol)
   Genes: HCFLCFEL_01873

13. R hydroxy acyl CoA thioesterase  C120 (RHACOAE120)
   (R)-3-Hydroxydodecanoyl-CoA + H2O → 3 Hydroxydodecanoic acid + CoA + H+  (cytosol)
   Genes: HCFLCFEL_00955

14. R 3 Hydroxyacid Acyl CoA Synthetase  C120 (ACSPHAC120)
   3 Hydroxydodecanoic acid + ATP + CoA → (R)-3-Hydroxydodecanoyl-CoA + AMP + Diphosphate  (cytosol)
   Genes: HCFLCFEL_00740

15. R  Hydroxyacyl CoANADP oxidoreductase (RHACOAR121d5)
   3 oxo 5Z dodedecenyl CoA + H+ + NADPH ⇌ (R)-Hydroxydodecanoyl-5-en-CoA + NADP+  (cytosol)

16. 3 hydroxyacyl Coa dehydratase   3R  3 hydroxy  5Z  dodedecenyl CoA (RECOAH22)
   (R)-Hydroxydodecanoyl-5-en-CoA ⇌ Trans cis dodedeca 2 5 dienoyl CoA + H2O  (cytosol)
   Genes: HCFLCFEL_01873

17. R hydroxy acyl CoA thioesterase  C121 (RHACOAE121)
   (R)-Hydroxydodecanoyl-5-en-CoA + H2O → 3 Hydroxydodecanoic 5 en acid + CoA + H+  (cytosol)
   Genes: HCFLCFEL_00955

18. R 3 Hydroxyacid Acyl CoA Synthetase  C121 (ACSPHAC121)
   3 Hydroxydodecanoic 5 en acid + ATP + CoA → (R)-Hydroxydodecanoyl-5-en-CoA + AMP + Diphosphate  (cytosol)
   Genes: HCFLCFEL_00740

19. R  Hydroxyacyl CoANADP oxidoreductase (RHACOAR141d7)
   3 oxo 7Z tetradecenyl CoA + H+ + NADPH ⇌ (R)-3-hydroxy-cis-myristol-7-eoyl-CoA + NADP+  (cytosol)

20. 3 hydroxyacyl Coa dehydratase   3R  3 hydroxy  7Z  tetradecenyl CoA (RECOAH21)
   (R)-3-hydroxy-cis-myristol-7-eoyl-CoA ⇌ H2O + Trans cis tetradeca 2 7 dienoyl CoA  (cytosol)
   Genes: HCFLCFEL_01873

21. R hydroxy acyl CoA thioesterase  C141 (RHACOAE141)
   (R)-3-hydroxy-cis-myristol-7-eoyl-CoA + H2O → 3 hydroxy cis myristol 7 en + CoA + H+  (cytosol)
   Genes: HCFLCFEL_00955

22. R 3 Hydroxyacid Acyl CoA Synthetase  C141 (ACSPHAC141)
   3 hydroxy cis myristol 7 en + ATP + CoA → (R)-3-hydroxy-cis-myristol-7-eoyl-CoA + AMP + Diphosphate  (cytosol)
   Genes: HCFLCFEL_00740

23. 3R  3 Hydroxyacyl CoANADP oxidoreductase (RHACOAR60), EC 1.1.1.36
   3-Oxohexanoyl-CoA + H+ + NADPH ⇌ (R)-Hydroxyhexanoyl-CoA + NADP+  (cytosol)

24. 3 hydroxyacyl Coa dehydratase   3R  3 hydroxyhexanoyl CoA (RECOAH2)
   (R)-Hydroxyhexanoyl-CoA ⇌ H2O + Trans-Hex-2-enoyl-CoA  (cytosol)
   Genes: HCFLCFEL_01873

25. R hydroxy acyl CoA thioesterase  C60 (RHACOAE60)
   (R)-Hydroxyhexanoyl-CoA + H2O → 3 hydroxyhexanoic acid + CoA + H+  (cytosol)
   Genes: HCFLCFEL_00955

26. R 3 Hydroxyacid Acyl CoA Synthetase  C60 (ACSPHAC60)
   3 hydroxyhexanoic acid + ATP + CoA → (R)-Hydroxyhexanoyl-CoA + AMP + Diphosphate  (cytosol)
   Genes: HCFLCFEL_00740

27. 3R  3 Hydroxyacyl CoANADP oxidoreductase (RHACOAR70)
   3 oxoheptanoyl CoA + H+ + NADPH ⇌ 3 Hydroxyheptanoyl CoA + NADP+  (cytosol)

28. 3 hydroxyacyl Coa dehydratase   3R  3 hydroxyheptanoyl CoA (RECOAH9)
   3 Hydroxyheptanoyl CoA ⇌ H2O + Hep 2 enoyl CoA  (cytosol)
   Genes: HCFLCFEL_01873

29. R hydroxy acyl CoA thioesterase  C70 (RHACOAE70)
   3 Hydroxyheptanoyl CoA + H2O → 3 hydroxyheptanoic acid + CoA + H+  (cytosol)
   Genes: HCFLCFEL_00955

30. R 3 Hydroxyacid Acyl CoA Synthetase  C70 (ACSPHAC70)
   3 hydroxyheptanoic acid + ATP + CoA → 3 Hydroxyheptanoyl CoA + AMP + Diphosphate  (cytosol)
   Genes: HCFLCFEL_00740

31. R  Hydroxyacyl CoANADP oxidoreductase (RHACOARP40)
   3 Oxophenylbutanoyl CoA + H+ + NADPH ⇌ 3 Hydroxyphenylbutanoyl CoA + NADP+  (cytosol)

32. 3 hydroxyacyl Coa dehydratase   3R  3 hydroxyphenylbutanoyl CoA (RECOAH17)
   3 Hydroxyphenylbutanoyl CoA ⇌ H2O + 4 Phenyl but 2 enoyl CoA  (cytosol)
   Genes: HCFLCFEL_01873

33. R hydroxy phenyl acyl CoA thioesterase  Phenyl C40 (RHACOAEP40)
   3 Hydroxyphenylbutanoyl CoA + H2O → 3 Hydroxyphenylbutanoic acid + CoA + H+  (cytosol)
   Genes: HCFLCFEL_00955

34. R 3 Hydroxyacid Acyl CoA Synthetase  Phenyl C40 (ACSPHACP40)
   3 Hydroxyphenylbutanoic acid + ATP + CoA → 3 Hydroxyphenylbutanoyl CoA + AMP + Diphosphate  (cytosol)
   Genes: HCFLCFEL_00740

35. R  Hydroxyacyl CoANADP oxidoreductase (RHACOARP60)
   3 Oxophenylhexanoyl CoA + H+ + NADPH ⇌ 3 Hydroxyphenylhexanoyl CoA + NADP+  (cytosol)

36. 3 hydroxyacyl Coa dehydratase   3R  3 hydroxyphenylhexanoyl CoA (RECOAH15)
   3 Hydroxyphenylhexanoyl CoA ⇌ H2O + Phenyl hexa 2 enoyl CoA  (cytosol)
   Genes: HCFLCFEL_01873

37. R hydroxy phenyl acyl CoA thioesterase  Phenyl C60 (RHACOAEP60)
   3 Hydroxyphenylhexanoyl CoA + H2O → 3 Hydroxy 6 phenylhexanoic acid + CoA + H+  (cytosol)
   Genes: HCFLCFEL_00955

38. R 3 Hydroxyacid Acyl CoA Synthetase  Phenyl C60 (ACSPHACP60)
   3 Hydroxy 6 phenylhexanoic acid + ATP + CoA → 3 Hydroxyphenylhexanoyl CoA + AMP + Diphosphate  (cytosol)
   Genes: HCFLCFEL_00740

39. R 3 Hydroxyacid Acyl CoA Synthetase  C121d6 (ACSPHAC121d6)
   3 Hydroxydodecanoic 6 en acid + ATP + CoA → 3 hydroxy 6Z dodedecenyl CoA + AMP + Diphosphate  (cytosol)
   Genes: HCFLCFEL_00740

40. 3 hydroxyacyl Coa dehydratase   R  3 hydroxy  6Z  dodedecenyl CoA (RECOAH25)
   3 hydroxy 6Z dodedecenyl CoA ⇌ Trans cis dodedec 2 6 dienoyl CoA + H2O  (cytosol)
   Genes: HCFLCFEL_01873

41. R hydroxy acyl CoA thioesterase  C121d6 (RHACOAE121d6)
   3 hydroxy 6Z dodedecenyl CoA + H2O → 3 Hydroxydodecanoic 6 en acid + CoA + H+  (cytosol)
   Genes: HCFLCFEL_00955

42. R 3 Hydroxyacid Acyl CoA Synthetase  C140 (ACSPHAC140)
   3 Hydroxytetradecanoic acid + ATP + CoA → (R)-3-hydroxytetradecanoyl-coa + AMP + Diphosphate  (cytosol)
   Genes: HCFLCFEL_00740

43. 3 hydroxyacyl Coa dehydratase   3R  3 hydroxytetradecanoyl CoA (RECOAH6)
   (R)-3-hydroxytetradecanoyl-coa ⇌ H2O + Trans-Tetradec-2-enoyl-CoA  (cytosol)
   Genes: HCFLCFEL_01873

44. R hydroxy acyl CoA thioesterase  C140 (RHACOAE140)
   (R)-3-hydroxytetradecanoyl-coa + H2O → 3 Hydroxytetradecanoic acid + CoA + H+  (cytosol)
   Genes: HCFLCFEL_00955

45. R 3 Hydroxyacid Acyl CoA Synthetase  C141 (ACSPHAC141d5)
   3 hydroxy 5Z tetradecenic acid + ATP + CoA → 3 hydroxy 5Z tetradecenyl CoA + AMP + Diphosphate  (cytosol)
   Genes: HCFLCFEL_00740

46. 3 hydroxyacyl Coa dehydratase   3R  3 hydroxy  5Z  tetradecenyl CoA (RECOAH23)
   3 hydroxy 5Z tetradecenyl CoA ⇌ H2O + Trans cis tetradeca 2 5 dienoyl CoA  (cytosol)
   Genes: HCFLCFEL_01873

47. R hydroxy acyl CoA thioesterase  C141 (RHACOAE141d5)
   3 hydroxy 5Z tetradecenyl CoA + H2O → 3 hydroxy 5Z tetradecenic acid + CoA + H+  (cytosol)
   Genes: HCFLCFEL_00955

48. R 3 Hydroxyacid Acyl CoA Synthetase  C142 (ACSPHAC142)
   3 hydroxy 5Z 8Z tetradecedienic acid + ATP + CoA → 3 hydroxy 5Z 8Z tetradecedienyl CoA + AMP + Diphosphate  (cytosol)
   Genes: HCFLCFEL_00740

49. 3 hydroxyacyl Coa dehydratase   3R  3 hydroxy 5Z 8Z  tetradecedienyl CoA (RECOAH24)
   3 hydroxy 5Z 8Z tetradecedienyl CoA ⇌ H2O + Trans cis cis tetradec 2 5 8 trienoyl CoA  (cytosol)
   Genes: HCFLCFEL_01873

50. R hydroxy acyl CoA thioesterase  C142 (RHACOAE142)
   3 hydroxy 5Z 8Z tetradecedienyl CoA + H2O → 3 hydroxy 5Z 8Z tetradecedienic acid + CoA + H+  (cytosol)
   Genes: HCFLCFEL_00955

51. R 3 Hydroxyacid Acyl CoA Synthetase  C160 (ACSPHAC160)
   3 Hydroxyhexadecanoic acid + ATP + CoA → 3 Hydroxyhexadecanoyl CoA + AMP + Diphosphate  (cytosol)
   Genes: HCFLCFEL_00740

52. 3 hydroxyacyl Coa dehydratase   3R  3 hydroxyhexadecanoyl CoA (RECOAH7)
   3 Hydroxyhexadecanoyl CoA ⇌ H2O + Trans-Hexadec-2-enoyl-CoA  (cytosol)
   Genes: HCFLCFEL_01873

53. R hydroxy acyl CoA thioesterase  C160 (RHACOAE160)
   3 Hydroxyhexadecanoyl CoA + H2O → 3 Hydroxyhexadecanoic acid + CoA + H+  (cytosol)
   Genes: HCFLCFEL_00955

54. R 3 Hydroxyacid Acyl CoA Synthetase  C50 (ACSPHAC50)
   3 Hydroxypentanoic acid + ATP + CoA → 3 Hydroxpypentoyl CoA + AMP + Diphosphate  (cytosol)
   Genes: HCFLCFEL_00740

55. 3 hydroxyacyl Coa dehydratase   3R  3 hydroxypentanoyl CoA (RECOAH8)
   3 Hydroxpypentoyl CoA ⇌ H2O + Pent-2-enoyl-CoA  (cytosol)
   Genes: HCFLCFEL_01873

56. R hydroxy acyl CoA thioesterase  C50 (RHACOAE50)
   3 Hydroxpypentoyl CoA + H2O → 3 Hydroxypentanoic acid + CoA + H+  (cytosol)
   Genes: HCFLCFEL_00955

57. R 3 Hydroxyacid Acyl CoA Synthetase  C80 (ACSPHAC80)
   3 hydroxyoctanoic acid + ATP + CoA → (R)-Hydroxyoctanoyl-CoA + AMP + Diphosphate  (cytosol)
   Genes: HCFLCFEL_00740

58. 3 hydroxyacyl Coa dehydratase   3R  3 hydroxyoctanoyl CoA (RECOAH3)
   (R)-Hydroxyoctanoyl-CoA ⇌ H2O + Trans-Oct-2-enoyl-CoA  (cytosol)
   Genes: HCFLCFEL_01873

59. R hydroxy acyl CoA thioesterase  C80 (RHACOAE80)
   (R)-Hydroxyoctanoyl-CoA + H2O → 3 hydroxyoctanoic acid + CoA + H+  (cytosol)
   Genes: HCFLCFEL_00955

60. R 3 Hydroxyacid Acyl CoA Synthetase  C90 (ACSPHAC90)
   3 hydroxynonanoic acid + ATP + CoA → 3 Hydroxynonanoyl CoA + AMP + Diphosphate  (cytosol)
   Genes: HCFLCFEL_00740

61. 3 hydroxyacyl Coa dehydratase   3R  3 hydroxynonanoyl CoA (RECOAH10)
   3 Hydroxynonanoyl CoA ⇌ H2O + Nona 2 enoyl CoA  (cytosol)
   Genes: HCFLCFEL_01873

62. R hydroxy acyl CoA thioesterase  C90 (RHACOAE90)
   3 Hydroxynonanoyl CoA + H2O → 3 hydroxynonanoic acid + CoA + H+  (cytosol)
   Genes: HCFLCFEL_00955

63. R 3 Hydroxyacid Acyl CoA Synthetase  Phenyl C100 (ACSPHACP100)
   3 Hydroxy 10 phenyldecanoic acid + ATP + CoA → 3 Hydroxyphenyldecanoyl CoA + AMP + Diphosphate  (cytosol)
   Genes: HCFLCFEL_00740

64. 3 hydroxyacyl Coa dehydratase   3R  3 hydroxyphenyldecanoyl CoA (RECOAH11)
   3 Hydroxyphenyldecanoyl CoA ⇌ H2O + Phenyl deca 2 enoyl CoA  (cytosol)
   Genes: HCFLCFEL_01873

65. R hydroxy phenyl acyl CoA thioesterase  Phenyl C100 (RHACOAEP100)
   3 Hydroxyphenyldecanoyl CoA + H2O → 3 Hydroxy 10 phenyldecanoic acid + CoA + H+  (cytosol)
   Genes: HCFLCFEL_00955

66. R 3 Hydroxyacid Acyl CoA Synthetase  Phenyl C50 (ACSPHACP50)
   3 Hydroxy 5 phenylpentanoic acic + ATP + CoA → 3 Hydroxyphenylpentanoyl CoA + AMP + Diphosphate  (cytosol)
   Genes: HCFLCFEL_00740

67. 3 hydroxyacyl Coa dehydratase   3R  3 hydroxyphenylpentanoyl CoA (RECOAH16)
   3 Hydroxyphenylpentanoyl CoA ⇌ H2O + Phenyl pent 2 enoyl CoA  (cytosol)
   Genes: HCFLCFEL_01873

68. R hydroxy phenyl acyl CoA thioesterase  Phenyl C50 (RHACOAEP50)
   3 Hydroxyphenylpentanoyl CoA + H2O → 3 Hydroxy 5 phenylpentanoic acic + CoA + H+  (cytosol)
   Genes: HCFLCFEL_00955

69. R 3 Hydroxyacid Acyl CoA Synthetase  Phenyl C70 (ACSPHACP70)
   3 Hydroxy 7 phenylheptanoic acid + ATP + CoA → 3 Hydroxyphenylheptanoyl CoA + AMP + Diphosphate  (cytosol)
   Genes: HCFLCFEL_00740

70. 3 hydroxyacyl Coa dehydratase   3R  3 hydroxyphenylheptanoyl CoA (RECOAH14)
   3 Hydroxyphenylheptanoyl CoA ⇌ H2O + Phenyl hepta 2 enoyl CoA  (cytosol)
   Genes: HCFLCFEL_01873

71. R hydroxy phenyl acyl CoA thioesterase  Phenyl C70 (RHACOAEP70)
   3 Hydroxyphenylheptanoyl CoA + H2O → 3 Hydroxy 7 phenylheptanoic acid + CoA + H+  (cytosol)
   Genes: HCFLCFEL_00955

72. R 3 Hydroxyacid Acyl CoA Synthetase  Phenyl C80 (ACSPHACP80)
   3 Hydroxy 8 phenyloctanoic acid + ATP + CoA → 3 Hydroxyphenyloctanoyl CoA + AMP + Diphosphate  (cytosol)
   Genes: HCFLCFEL_00740

73. 3 hydroxyacyl Coa dehydratase   3R  3 hydroxyphenyloctanoyl CoA (RECOAH13)
   3 Hydroxyphenyloctanoyl CoA ⇌ H2O + Phenyl octa 2 enoyl CoA  (cytosol)
   Genes: HCFLCFEL_01873

74. R hydroxy phenyl acyl CoA thioesterase  Phenyl C80 (RHACOAEP80)
   3 Hydroxyphenyloctanoyl CoA + H2O → 3 Hydroxy 8 phenyloctanoic acid + CoA + H+  (cytosol)
   Genes: HCFLCFEL_00955

75. R 3 Hydroxyacid Acyl CoA Synthetase  Phenyl C90 (ACSPHACP90)
   3 Hydroxy 9 phenylnonanoic acid + ATP + CoA → 3 Hydroxyphenylnonanoyl CoA + AMP + Diphosphate  (cytosol)
   Genes: HCFLCFEL_00740

76. 3 hydroxyacyl Coa dehydratase   3R  3 hydroxyphenylnonanoyl CoA (RECOAH12)
   3 Hydroxyphenylnonanoyl CoA ⇌ H2O + Phenyl nona 2 enoyl CoA  (cytosol)
   Genes: HCFLCFEL_01873

77. R hydroxy phenyl acyl CoA thioesterase  Phenyl C90 (RHACOAEP90)
   3 Hydroxyphenylnonanoyl CoA + H2O → 3 Hydroxy 9 phenylnonanoic acid + CoA + H+  (cytosol)
   Genes: HCFLCFEL_00955

78. R 3 Hydroxyacid Acyl CoA Synthetase  Acetylthio C40 (ACSPHACT40)
   3 Hydroxy 4 acetylthiobutanoic acid + ATP + CoA → 3 Hydroxy 4 acetylthiobutanyl CoA + AMP + Diphosphate  (cytosol)
   Genes: HCFLCFEL_00740

79. 3 hydroxyacyl Coa dehydratase   3R  3 hydroxy 4 acetylthiobutanoyl CoA (RECOAH20)
   3 Hydroxy 4 acetylthiobutanyl CoA ⇌ 4 acetylthiobut 2 enoyl CoA + H2O  (cytosol)
   Genes: HCFLCFEL_01873

80. R hydroxy acetylthio acyl CoA thioesterase  Acetylthio C40 (RHACOAET40)
   3 Hydroxy 4 acetylthiobutanyl CoA + H2O → 3 Hydroxy 4 acetylthiobutanoic acid + CoA + H+  (cytosol)
   Genes: HCFLCFEL_00955

81. R 3 Hydroxyacid Acyl CoA Synthetase  Acetylthio C60 (ACSPHACT60)
   3 Hydroxy 6acetylthiohexanoic acid + ATP + CoA → 3 Hydroxy 6 acetylthiohexanoyl CoA + AMP + Diphosphate  (cytosol)
   Genes: HCFLCFEL_00740

82. 3 hydroxyacyl Coa dehydratase   3R  3 hydroxy 6 acetylthiohexanoyl CoA (RECOAH19)
   3 Hydroxy 6 acetylthiohexanoyl CoA ⇌ 6 acetylthiohex 2 enoyl CoA + H2O  (cytosol)
   Genes: HCFLCFEL_01873

83. R hydroxy acetylthio acyl CoA thioesterase  Acetylthio C60 (RHACOAET60)
   3 Hydroxy 6 acetylthiohexanoyl CoA + H2O → 3 Hydroxy 6acetylthiohexanoic acid + CoA + H+  (cytosol)
   Genes: HCFLCFEL_00955